D-Glutamine and D-glutamate metabolism in Streptococcus suis ST1
Subsystem of Path2Models BMID000000142129, a genome-scale metabolic model of Streptococcus suis ST1. It holds 6 reactions and 5 genes.
The model assigns no subsystems; reactions are grouped by the KEGG pathway of their KEGG reaction, so a group may be only a fragment of its pathway. Arrows are two-way because the pipeline did not curate directions.

- H(+) + ADP + phosphate + UDP-N-acetylmuramoyl-L-alanyl-D-glutamate(4-) <-> UDP-N-acetylmuramoyl-L-alaninate(3-) + ATP + D-glutamate in the intracellular. UDP-N-acetylmuramoyl-L-alanine:D-glutamate ligase(ADP-forming) (EC 6.3.2.9), encoded by SSUST1_0478.
- L-glutamate <-> D-glutamate in the intracellular. glutamate racemase (EC 5.1.1.3), encoded by SSUST1_1595.
- H(+) + UDP-N-acetylmuramoyl-L-alaninate(3-) + ADP + phosphate <-> ATP + L-alanine zwitterion + UDP-N-acetyl-alpha-D-muramate in the intracellular. UDP-N-acetylmuramate:L-alanine ligase (ADP-forming) (EC 6.3.2.8), encoded by SSUST1_1607.
- H2O + L-glutamine zwitterion <-> NH4(+) + L-glutamate in the intracellular. L-Glutamine amidohydrolase (EC 1.4.1.13, 1.4.7.1, 3.5.1.2, 3.5.1.38, 4.3.3.6, 6.3.5.4, 6.3.5.5), encoded by SSUST1_0171.
- H2O + NADP(+) + L-glutamate <-> H(+) + NH4(+) + 2-oxoglutarate + NADPH in the intracellular. L-Glutamate:NADP+ oxidoreductase (deaminating) (EC 1.4.1.13, 1.4.1.2, 1.4.1.3, 1.4.1.4), encoded by SSUST1_0247.
- H2O + NAD(+) + L-glutamate <-> H(+) + NADH(2-) + NH4(+) + 2-oxoglutarate in the intracellular. L-glutamate:NAD+ oxidoreductase (deaminating) (EC 1.4.1.2, 1.4.1.3, 1.4.1.4), encoded by SSUST1_0247.